One subsystem of No description (dengxiao01/model_contorl), a genome-scale metabolic model of Caulobacter vibrioides CB15: 9 reactions and 9 genes.
The model file names no subsystems; reactions are grouped by the subsystem or pathway that their identifiers have in BiGG, VMH, KEGG or MetaCyc, so a group may be only a fragment of its pathway.

reaction | equation | compartment | EC | gene rule | PMID
mnxr188247 | IMP + H2O ⇌ 5-formamido-1-(5-phospho-D-ribosyl)imidazole-4-carboxamide | generic compartment 1 | 2.1.2.3, 3.5.4.10 | purH;CC_0086 | -
mnxr190625 | (6S)-10-formyltetrahydrofolate + 5-amino-1-(5-phospho-beta-D-ribosyl)imidazole-4-carboxamide ⇌ (6S)-5,6,7,8-tetrahydrofolate + 5-formamido-1-(5-phospho-D-ribosyl)imidazole-4-carboxamide | generic compartment 1 | 2.1.2.3 | purH;CC_0086 | -
mnxr188594 | orotidine 5'-phosphate + H(+) ⇌ UMP + CO2 | generic compartment 1 | 4.1.1.23 | pyrF;CC_0105 | -
mnxr188600 | orotidine 5'-phosphate + diphosphate ⇌ 5-phospho-alpha-D-ribose 1-diphosphate + orotate | generic compartment 1 | 2.4.2.10 | pyrE;CC_1555 | -
mnxr192558 | L-aspartate + carbamoyl phosphate ⇌ H(+) + N-carbamoyl-L-aspartate + phosphate | generic compartment 1 | 2.1.3.2 | pyrB;CC_2443 | -
mnxr192666 | IMP + GTP + L-aspartate + 2 H(+) ⇌ GDP + N6-(1,2-Dicarboxyethyl)-AMP + phosphate | generic compartment 1 | 6.3.4.4 | purA;CC_3103 | -
mnxr165854 | N(2)-formyl-N(1)-(5-phospho-beta-D-ribosyl)glycinamide + L-glutamine + ATP + H2O ⇌ 2-formamido-N(1)-(5-O-phospho-beta-D-ribosyl)acetamidine + H(+) + ADP + L-glutamate + phosphate | generic compartment 1 | 6.3.5.3 | purL;CC_2500 or purQ;CC_2497 | -
mnxr188149 | GMP + diphosphate + 2 H(+) + AMP + L-glutamate ⇌ XMP + L-glutamine + ATP + H2O | generic compartment 1 | 6.3.5.2 | guaA;CC_1620 | -
mnxr190850 | UTP + L-glutamine + ATP + H2O ⇌ CTP + 2 H(+) + ADP + L-glutamate + phosphate | generic compartment 1 | 6.3.4.2 | pyrG;CC_1720 | -

Genes: purL;CC_2500, purQ;CC_2497, guaA;CC_1620, purH;CC_0086, pyrF;CC_0105, pyrE;CC_1555, pyrG;CC_1720, pyrB;CC_2443, purA;CC_3103

Subsystem: Purine and Pyrimidine Biosynthesis